Pathway: Fructose and mannose metabolism - Staphylococcus aureus subsp. aureus USA300_TCH1516 (CA-MRSA)
KEGG pathway sax00051
Organism: Staphylococcus aureus subsp. aureus USA300_TCH1516 (CA-MRSA) (Prokaryotes > Bacteria > Bacilli > Staphylococcus)
The steps and any description are KEGG's general ones. This genome's genes are matched to them by orthology.
Class: Metabolism > Carbohydrate metabolism

Reactions:
  D-Fructose 6-phosphate <=> D-Mannose 6-phosphate. D-Mannose 6-phosphate <=> D-Fructose 6-phosphate (R00772, EC 5.3.1.8). Catalysed by mannose-6-phosphate isomerase: manA1 (USA300HOU_2132), manA2 (USA300HOU_2642).
  D-Fructose => D-Fructose 6-phosphate. ATP + D-Fructose <=> ADP + D-Fructose 6-phosphate (R00760, EC 2.7.1.4). Catalysed by fructokinase: frk (USA300HOU_2037).
  D-Fructose 6-phosphate => D-Fructose 1,6-bisphosphate. ATP + D-Fructose 6-phosphate <=> ADP + D-Fructose 1,6-bisphosphate (R00756, EC 2.7.1.11). Catalysed by 6-phosphofructokinase 1: pfkA (USA300HOU_1685).
  D-Fructose 1,6-bisphosphate => D-Fructose 6-phosphate. D-Fructose 1,6-bisphosphate + H2O <=> D-Fructose 6-phosphate + Orthophosphate (R00762, EC 3.1.3.11). Catalysed by fructose-1,6-bisphosphatase III: USA300HOU_2505.
  D-Fructose 1,6-bisphosphate <=> D-Glyceraldehyde 3-phosphate. D-Fructose 1,6-bisphosphate <=> Glycerone phosphate + D-Glyceraldehyde 3-phosphate (R01068, EC 4.1.2.13). Catalysed by fructose-bisphosphate aldolase, class I: fdaB (USA300HOU_2599); fructose-bisphosphate aldolase, class II: fbaA (USA300HOU_2113).
  D-Glyceraldehyde 3-phosphate <=> Glycerone phosphate (R01015, EC 5.3.1.1). Catalysed by triosephosphate isomerase (TIM): tpi (USA300HOU_0804).
  D-Fructose 1-phosphate <=> Glycerone phosphate + D-Glyceraldehyde (R02568, EC 4.1.2.13). Catalysed by fructose-bisphosphate aldolase, class I: fdaB; fructose-bisphosphate aldolase, class II: fbaA.
  D-Fructose 1-phosphate => D-Fructose 1,6-bisphosphate. ATP + D-Fructose 1-phosphate <=> ADP + D-Fructose 1,6-bisphosphate (R13203, EC 2.7.1.56). Catalysed by 1-phosphofructokinase: fruK (USA300HOU_0722).
  D-Fructose => D-Fructose 1-phosphate. Protein N(pi)-phospho-L-histidine + D-Fructose <=> Protein histidine + D-Fructose 1-phosphate (R03232, EC 2.7.1.202). Catalysed by fructose PTS system EIIBC or EIIC component: fruA (USA300HOU_0723).
  D-Mannose => D-Mannose 6-phosphate. Protein N(pi)-phospho-L-histidine + D-Mannose <=> Protein histidine + D-Mannose 6-phosphate (R02630, EC 2.7.1.191). Catalysed by mannose PTS system EIIBCA component: USA300HOU_2641.
  D-Sorbitol <=> D-Fructose. D-Sorbitol + NAD+ <=> D-Fructose + NADH + H+ (R00875, EC 1.1.1.14). Catalysed by L-iditol 2-dehydrogenase: gutB (USA300HOU_0259), USA300HOU_0261.
  D-Mannitol 1-phosphate <=> D-Fructose 6-phosphate. D-Mannitol 1-phosphate + NAD+ <=> D-Fructose 6-phosphate + NADH + H+ (R00758, EC 1.1.1.17). Catalysed by mannitol-1-phosphate 5-dehydrogenase: mtlD (USA300HOU_2149).
  Mannitol => D-Mannitol 1-phosphate. Protein N(pi)-phospho-L-histidine + Mannitol <=> Protein histidine + D-Mannitol 1-phosphate (R02704, EC 2.7.1.197). Catalysed by mannitol PTS system EIIA component: mtlA (USA300HOU_2148); mannitol PTS system EIICBA or EIICB component: mtlF (USA300HOU_2146).
